One subsystem of model_modified (SysBioChalmers/EnzymeConstrained_humanModels), a genome-scale metabolic model of Homo sapiens: 160 reactions and 28 genes.

1. uptake of 2-hydroxy-atorvastatin-acid into hepatocytes
   HCO3- [cytosol] + 2-hydroxy-atorvastatin-acid / ortho-hydroxy-atorvastatin acid [extracellular] ⇌ HCO3- [extracellular] + 2-hydroxy-atorvastatin-acid / ortho-hydroxy-atorvastatin acid [cytosol]
   Genes: SLCO2B1
   Evidence: PMID 21942630

2. uptake of 2-hydroxy-atorvastatin-lactone into hepatocytes
   HCO3- [cytosol] + 2-hydroxy-atorvastatin-lactone / ortho-hydroxy-atorvastatin lactone [extracellular] ⇌ HCO3- [extracellular] + 2-hydroxy-atorvastatin-lactone / ortho-hydroxy-atorvastatin lactone [cytosol]
   Genes: SLCO2B1
   Evidence: PMID 21942630

3. conversion of 2-hydroxy-atorvastatin-lactone to its acid form in hepatocytes, EC 3.1.1.2
   H2O + 2-hydroxy-atorvastatin-lactone / ortho-hydroxy-atorvastatin lactone → H+ + 2-hydroxy-atorvastatin-acid / ortho-hydroxy-atorvastatin acid  (cytosol)
   Genes: PON3
   Evidence: PMID 11038166, 14531725, 11950779

4. uptake of 3-alpha-5-beta-dihydroxy pravastatin by hepatocytes
   HCO3- [cytosol] + 3'-alpha,5'beta-dihydroxy-pravastatin / 3'-alpha5'beta6'beta-trihydroxy pravastatin [extracellular] ⇌ HCO3- [extracellular] + 3'-alpha,5'beta-dihydroxy-pravastatin / 3'-alpha5'beta6'beta-trihydroxy pravastatin [cytosol]
   Genes: SLCO2B1
   Evidence: PMID 17177112

5. uptake of 3-hydroxy pravastatin by hepatocytes
   HCO3- [cytosol] + 3'-S-hydroxy-pravastatin [extracellular] ⇌ HCO3- [extracellular] + 3'-S-hydroxy-pravastatin [cytosol]
   Genes: SLCO2B1
   Evidence: PMID 17177112

6. efflux of 3-S-hydroxy-pravastatin into bile
   ATP [cytosol] + H2O [cytosol] + 3'-S-hydroxy-pravastatin [cytosol] → ADP [cytosol] + H+ [cytosol] + Pi [cytosol] + 3'-S-hydroxy-pravastatin [extracellular]
   Genes: ABCG2
   Evidence: PMID 16714062, 17177112

7. 3HPVSCOAhc
   ATP + CoA + 3'-S-hydroxy-pravastatin → AMP + PPi + 3'-S-hydroxy-pravastatin-CoA  (cytosol)

8. 3HPVSCOAitm
   3'-S-hydroxy-pravastatin-CoA [mitochondria] ⇌ 3'-S-hydroxy-pravastatin-CoA [cytosol]

9. 3HPVSCOAitx
   3'-S-hydroxy-pravastatin-CoA [cytosol] ⇌ 3'-S-hydroxy-pravastatin-CoA [peroxisome]

10. beta oxidation of 3-S-hydroxy-pravastatin-CoA to tetranor-CoA in hepatocytes, peroxisomes, EC 1.3.3.6, 4.2.1.17, 1.1.1.35, 2.3.1.16
   2 CoA + 2 H2O + 2 NAD+ + O2 + 3'-S-hydroxy-pravastatin-CoA → 2 acetyl-CoA + 2 H+ + 2 H2O2 + 2 NADH + 3'-S-hydroxy-pravastatin-tetranor-CoA  (peroxisome)
   Genes: ACAA1 or EHHADH or HSD17B4 or ACOX1
   Evidence: PMID 1680649

11. uptake of 3-alpha-iso-pravastatin by hepatocytes
   HCO3- [cytosol] + 3-alpha-iso-pravastatin [extracellular] ⇌ HCO3- [extracellular] + 3-alpha-iso-pravastatin [cytosol]
   Genes: SLCO2B1
   Evidence: PMID 17177112

12. efflux of 3-alpha-iso-pravastatin into bile
   ATP [cytosol] + H2O [cytosol] + 3-alpha-iso-pravastatin [cytosol] → ADP [cytosol] + H+ [cytosol] + Pi [cytosol] + 3-alpha-iso-pravastatin [extracellular]
   Genes: ABCG2
   Evidence: PMID 16714062, 17177112

13. uptake of 4-hydroxy-atorvastatin-acid into hepatocytes
   HCO3- [cytosol] + 4-hydroxy-atorvastatin-acid / para-hydroxy-atorvastatin acid [extracellular] ⇌ HCO3- [extracellular] + 4-hydroxy-atorvastatin-acid / para-hydroxy-atorvastatin acid [cytosol]
   Genes: SLCO2B1
   Evidence: PMID 21942630

14. uptake of 4-hydroxy-atorvastatin-lactone into hepatocytes
   HCO3- [cytosol] + 4-hydroxy-atorvastatin-lactone / para-hydroxy-atorvastatin lactone [extracellular] ⇌ HCO3- [extracellular] + 4-hydroxy-atorvastatin-lactone / para-hydroxy-atorvastatin lactone [cytosol]
   Genes: SLCO2B1
   Evidence: PMID 21942630

15. conversion of 4-hydroxy-atorvastatin-lactone to its acid form in hepatocytes, EC 3.1.1.2
   H2O + 4-hydroxy-atorvastatin-lactone / para-hydroxy-atorvastatin lactone → H+ + 4-hydroxy-atorvastatin-acid / para-hydroxy-atorvastatin acid  (cytosol)
   Genes: PON3
   Evidence: PMID 11038166, 14531725, 11950779

16. 4HATVLACitr
   4-hydroxy-atorvastatin-lactone / para-hydroxy-atorvastatin lactone [endoplasmic reticulum] ⇌ 4-hydroxy-atorvastatin-lactone / para-hydroxy-atorvastatin lactone [cytosol]

17. uptake of 6-epi-pravastatin by hepatocytes
   HCO3- [cytosol] + 6-epipravastatin [extracellular] ⇌ HCO3- [extracellular] + 6-epipravastatin [cytosol]
   Genes: SLCO2B1
   Evidence: PMID 17177112

18. efflux of 6-epipravastatin into bile
   ATP [cytosol] + H2O [cytosol] + 6-epipravastatin [cytosol] → ADP [cytosol] + H+ [cytosol] + Pi [cytosol] + 6-epipravastatin [extracellular]
   Genes: ABCG2
   Evidence: PMID 16714062, 17177112

19. uptake of atorvastatin by enterocytes
   HCO3- [cytosol] + atorvastatin-acid [extracellular] ⇌ HCO3- [extracellular] + atorvastatin-acid [cytosol]
   Genes: SLCO2B1
   Evidence: PMID 21710988

20. uptake of atorvastatin by enterocytes by MCT1
   H+ [extracellular] + atorvastatin-acid [extracellular] ⇌ H+ [cytosol] + atorvastatin-acid [cytosol]
   Genes: SLC16A1
   Evidence: PMID 10751037, 14695265, 9639576

21. ATVACIDitr
   atorvastatin-acid [cytosol] ⇌ atorvastatin-acid [endoplasmic reticulum]

22. oxidation of atorvastatin acid to 2-hydroxy-atorvastatin-acid in hepatocytes, EC 1.14.13.-, 1.14.14.1
   H+ + NADPH + O2 + atorvastatin-acid → H2O + NADP+ + 2-hydroxy-atorvastatin-acid / ortho-hydroxy-atorvastatin acid  (endoplasmic reticulum)
   Genes: CYP3A5
   Evidence: PMID 14531725, 9804052, 12036392, 15998357, 16388406, 18720283

23. glucuronidation of 2-hydroxy-atorvastatin-acid in hepatocytes, EC 2.4.1.17
   UDP-glucuronate + 2-hydroxy-atorvastatin-acid / ortho-hydroxy-atorvastatin acid → UDP + 2-hydroxy-atorvastatin-acyl-glucuronide  (endoplasmic reticulum)
   Genes: UGT1A4
   Evidence: PMID 17470524, 16258024

24. oxidation of atorvastatin acid to 4-hydroxy-atorvastatin-acid in hepatocytes, EC 1.14.13.-, 1.14.14.1
   H+ + NADPH + O2 + atorvastatin-acid → H2O + NADP+ + 4-hydroxy-atorvastatin-acid / para-hydroxy-atorvastatin acid  (endoplasmic reticulum)
   Genes: CYP3A5
   Evidence: PMID 14531725, 9804052, 12036392, 15998357, 16388406, 18720283

25. glucuronidation of atorvastatin to atorvastatin acyl glucuronide (G2) in hepatocytes, EC 2.4.1.17
   UDP-glucuronate + atorvastatin-acid → UDP + atorvastatin-acyl-glucuronide / G2  (endoplasmic reticulum)
   Genes: UGT1A1 or UGT1A4
   Evidence: PMID 17470524

26. glucuronidation of atorvastatin to atorvastatin ether glucuronide (G1) in hepatocytes, EC 2.4.1.17
   2 UDP-glucuronate + atorvastatin-acid → 2 H+ + 2 UDP + atorvastatin-ether-glucuronide -G1  (endoplasmic reticulum)
   Genes: UGT1A4
   Evidence: PMID 17470524

27. uptake of atorvastatin-lactone into hepatocytes
   HCO3- [cytosol] + atorvastatin-lactone [extracellular] ⇌ HCO3- [extracellular] + atorvastatin-lactone [cytosol]
   Genes: SLCO2B1
   Evidence: PMID 21942630

28. conversion of lactone to acid form of atorvastatin in hepatocytes, EC 3.1.1.2
   H2O + atorvastatin-lactone → H+ + atorvastatin-acid  (cytosol)
   Genes: PON3
   Evidence: PMID 11038166, 14531725, 11950779

29. ATVLACitr
   atorvastatin-lactone [cytosol] ⇌ atorvastatin-lactone [endoplasmic reticulum]

30. oxidation of atorvastatin lactone to 2-hydroxy-atorvastatin-lactone in hepatocytes, EC 1.14.13.-, 1.14.14.1
   H+ + NADPH + O2 + atorvastatin-lactone → H2O + NADP+ + 2-hydroxy-atorvastatin-lactone / ortho-hydroxy-atorvastatin lactone  (endoplasmic reticulum)
   Genes: CYP3A5
   Evidence: PMID 14531725, 9804052, 12036392, 15998357, 16388406, 18720283

31. glucuronidation of 2-hydroxy-atorvastatin-lactone in hepatocytes, EC 2.4.1.17
   UDP-glucuronate + 2-hydroxy-atorvastatin-lactone / ortho-hydroxy-atorvastatin lactone → H+ + UDP + 2-hydroxy-atorvastatin-lactone-glucuronide  (endoplasmic reticulum)
   Genes: UGT1A4
   Evidence: PMID 17470524, 16258024

32. oxidation of atorvastatin lactone to 4-hydroxy-atorvastatin-lactone in hepatocytes, EC 1.14.13.-, 1.14.14.1
   H+ + NADPH + O2 + atorvastatin-lactone → H2O + NADP+ + 4-hydroxy-atorvastatin-lactone / para-hydroxy-atorvastatin lactone  (endoplasmic reticulum)
   Genes: CYP3A5
   Evidence: PMID 14531725, 9804052, 12036392, 15998357, 16388406, 18720283

33. glucuronidation of atorvastatin lactone to atorvastain lactone ether glucuronide (G3) in hepatocytes, EC 2.4.1.17
   UDP-glucuronate + atorvastatin-lactone → H+ + UDP + atorvastatin-lactone-ether-glucuronide / G3  (endoplasmic reticulum)
   Genes: UGT1A1 or UGT1A4
   Evidence: PMID 17470524

34. uptake of fluvastatin by enterocytes
   HCO3- [cytosol] + fluvastatin [extracellular] ⇌ HCO3- [extracellular] + fluvastatin [cytosol]
   Genes: SLCO2B1

35. FVSitx
   fluvastatin [cytosol] ⇌ fluvastatin [peroxisome]

36. formation of deoxy-fluvastatin-dinor, EC 1.3.3.6, 4.2.1.17, 1.1.1.35, 2.3.1.16
   CoA + H2O + NAD+ + fluvastatin → acetyl-CoA + H+ + H2O2 + NADH + deoxy-fluvastatin-dinor  (peroxisome)
   Genes: ACAA1 or EHHADH or HSD17B4 or ACOX1
   Evidence: PMID 9804052, 8104114

37. FVSCOAhc
   ATP + CoA + fluvastatin → AMP + PPi + fluvastatin-CoA form  (cytosol)

38. FVSCOAitx
   fluvastatin-CoA form [cytosol] ⇌ fluvastatin-CoA form [peroxisome]

39. beta oxidation (4 cycles) & CYP oxidation of fluvastatin-CoA to des-isoproylpropionic-acid-fluvastatin-CoA in hepatocytes, EC 1.3.3.6, 4.2.1.17, 1.1.1.35, 2.3.1.16, 1.14.13.-
   4 CoA + 4 NAD+ + NADPH + 2 O2 + fluvastatin-CoA form → 4 acetyl-CoA + 4 H+ + 2 H2O + 2 H2O2 + 4 NADH + NADP+ + des-isoproylpropionic-acid-fluvastatin-CoA  (peroxisome)
   Genes: ACAA1 or EHHADH or HSD17B4 or ACOX1
   Evidence: PMID 9804052, 8104114

40. FVSitr
   fluvastatin [cytosol] ⇌ fluvastatin [endoplasmic reticulum]

41. oxidation of fluvastatin to 5-hydroxy-fluvastatin in hepatocytes, EC 1.14.13.-, 1.14.14.1
   H+ + NADPH + O2 + fluvastatin → H2O + NADP+ + 5-hydroxy-fluvastatin  (endoplasmic reticulum)
   Genes: CYP2D6
   Evidence: PMID 10064574, 11368292, 8104114, 9804052

42. uptake of pitavastatin by enterocytes
   HCO3- [cytosol] + pitavastatin [extracellular] ⇌ HCO3- [extracellular] + pitavastatin [cytosol]
   Genes: SLCO2B1

43. uptake of pravastatin by enterocytes
   HCO3- [cytosol] + pravastatin [extracellular] ⇌ HCO3- [extracellular] + pravastatin [cytosol]
   Genes: SLCO2B1
   Evidence: PMID 12724351

44. uptake of rosuvastatin by enterocytes
   HCO3- [cytosol] + rosuvastatin [extracellular] ⇌ HCO3- [extracellular] + rosuvastatin [cytosol]
   Genes: SLCO2B1

45. efflux of rosuvastatin by BCRP from the enterocytes into lumen
   ATP [cytosol] + H2O [cytosol] + rosuvastatin [cytosol] → ADP [cytosol] + H+ [cytosol] + Pi [cytosol] + rosuvastatin [extracellular]
   Genes: ABCG2
   Evidence: PMID 23140240

46. RSVitr
   rosuvastatin [cytosol] ⇌ rosuvastatin [endoplasmic reticulum]

47. demethylation of rosuvastatin in hepatocytes, EC 1.14.13.-
   H+ + NADPH + O2 + 2 SAH + rosuvastatin → H2O2 + NADP+ + 2 SAM + N-desmethyl-rosuvastatin  (endoplasmic reticulum)
   Genes: CYP2C9
   Evidence: PMID 14693307, 11256847, 22108655

48. NDERSVitr
   N-desmethyl-rosuvastatin [cytosol] ⇌ N-desmethyl-rosuvastatin [endoplasmic reticulum]

49. glucuronidation of rosuvastatin in hepatocytes
   2 UDP-glucuronate + rosuvastatin → 2 UDP + rosuvastatin-glucuronide  (endoplasmic reticulum)
   Evidence: PMID 14693307, 11256847, 22108655

50. spontaneous conversion to rosuvastatin-5S-lactone in hepatocytes
   rosuvastatin-glucuronide → 2 glucuronate + rosuvastatin-5S-lactone  (endoplasmic reticulum)
   Evidence: PMID 14693307, 11256847, 22108655, 11950779, 15801541

51. RSVLACitr
   rosuvastatin-5S-lactone [cytosol] ⇌ rosuvastatin-5S-lactone [endoplasmic reticulum]

52. pravastatin efflux into lumen for excretion into feces
   ATP [cytosol] + H2O [cytosol] + pravastatin [cytosol] → ADP [cytosol] + H+ [cytosol] + Pi [cytosol] + pravastatin [extracellular]
   Genes: ABCG2
   Evidence: PMID 17177112

53. efflux of pitavastatin by BCRP from the enterocytes into lumen
   ATP [cytosol] + H2O [cytosol] + pitavastatin [cytosol] → ADP [cytosol] + H+ [cytosol] + Pi [cytosol] + pitavastatin [extracellular]
   Genes: ABCG2
   Evidence: PMID 23140240

54. beta oxidation of 3-S-hydroxy-pravastatin-CoA to tatranor-CoA derivative in hepatocytes, mitochondria, EC 1.3.99.-, 4.2.1.17, 1.1.1.211, 2.3.1.16
   2 CoA + 2 FAD + 2 H2O + 2 NAD+ + 3'-S-hydroxy-pravastatin-CoA → 2 acetyl-CoA + 2 FADH2 + 2 H+ + 2 NADH + O2 + 3'-S-hydroxy-pravastatin-tetranor-CoA  (mitochondria)
   Genes: ACADVL or HADHA or HADHB
   Evidence: PMID 1680649

55. efflux of 3-S-hydroxy-pravastatin-tetranor into bile
   ATP [cytosol] + H2O [cytosol] + 3'-S-hydroxy-pravastatin-tetranor [cytosol] → ADP [cytosol] + H+ [cytosol] + Pi [cytosol] + 3'-S-hydroxy-pravastatin-tetranor [extracellular]
   Genes: ABCG2
   Evidence: PMID 16714062, 17177112

56. exit of 3-S-hydroxy-pravastatin-tetranor into hepatic vein
   3'-S-hydroxy-pravastatin-tetranor [cytosol] ⇌ 3'-S-hydroxy-pravastatin-tetranor [extracellular]
   Evidence: PMID 1680649, 11192473, 9804052, 16714062, 18563955

57. efflux of 3-keto-5,6,-dihydroxy-pravastatin into bile
   ATP [cytosol] + H2O [cytosol] + 3-keto-5,6,-dihydroxy-pravastatin [cytosol] → ADP [cytosol] + H+ [cytosol] + Pi [cytosol] + 3-keto-5,6,-dihydroxy-pravastatin [extracellular]
   Genes: ABCG2
   Evidence: PMID 16714062, 17177112

58. exit of 3-keto-5,6,-dihydroxy-pravastatin into hepatic vein
   3-keto-5,6,-dihydroxy-pravastatin [cytosol] ⇌ 3-keto-5,6,-dihydroxy-pravastatin [extracellular]
   Evidence: PMID 1680649, 11192473, 9804052, 16714062, 18563955

59. efflux of 5,6-epoxy-3-alpha-iso-pravastatin into bile
   ATP [cytosol] + H2O [cytosol] + 5,6-epoxy-3-alpha-iso-pravastatin [cytosol] → ADP [cytosol] + H+ [cytosol] + Pi [cytosol] + 5,6-epoxy-3-alpha-iso-pravastatin [extracellular]
   Genes: ABCG2
   Evidence: PMID 16714062, 17177112

60. exit of 5,6-epoxy-3-alpha-iso-pravastatin into hepatic vein
   5,6-epoxy-3-alpha-iso-pravastatin [cytosol] ⇌ 5,6-epoxy-3-alpha-iso-pravastatin [extracellular]
   Evidence: PMID 1680649, 11192473, 9804052, 16714062, 18563955

61. conversion of 6-beta-carboxy simvastatin lactone to acid form, EC 3.1.1.2
   H2O + 6'-beta-carboxy-simvastatin-lactone form → H+ + 6'-beta-carboxy-simvastatin-acid form  (cytosol)
   Genes: PON3
   Evidence: PMID 1976071, 9321523

62. conversion of 6-beta-hydroxy-methyl simvastatin lactone to acid form, EC 3.1.1.2
   H2O + 6'-beta-hydroxy-methyl-simvastatin-lactone form → H+ + 6'-beta-hydroxy-methyl-simvastatin-acid form  (cytosol)
   Genes: PON3
   Evidence: PMID 1976071, 9321523

63. efflux of 7-hydroxy-3-alpha-iso-pravastatin into bile
   ATP [cytosol] + H2O [cytosol] + 7-hydroxy-3-alpha-iso-pravastatin [cytosol] → ADP [cytosol] + H+ [cytosol] + Pi [cytosol] + 7-hydroxy-3-alpha-iso-pravastatin [extracellular]
   Genes: ABCG2
   Evidence: PMID 16714062, 17177112

64. exit of 7-hydroxy-3-alpha-iso-pravastatin into hepatic vein
   7-hydroxy-3-alpha-iso-pravastatin [cytosol] ⇌ 7-hydroxy-3-alpha-iso-pravastatin [extracellular]
   Evidence: PMID 1680649, 11192473, 9804052, 16714062, 18563955

65. uptake of allopurinol by the enterocytes
   H+ [extracellular] + allopurinol [extracellular] → H+ [cytosol] + allopurinol [cytosol]
   Genes: SLC28A3
   Evidence: PMID 17655371

66. uptake of acetaminophen by the hepatocytes
   ATP [cytosol] + H2O [cytosol] + acetaminophen/paracetamol [extracellular] → ADP [cytosol] + H+ [cytosol] + Pi [cytosol] + acetaminophen/paracetamol [cytosol]
   Genes: ABCC3

67. sulphation of acetaminophen in hepatocytes, EC 2.8.2.1
   PAPS + acetaminophen/paracetamol → H+ + PAP + sulphate-conjugate-acetaminophen  (cytosol)
   Genes: SULT1A1
   Evidence: PMID 2088871, 11535246, 9194521, 11215692

68. efflux of acetaminophen-sulphate into hepatic vein
   ATP [cytosol] + H2O [cytosol] + sulphate-conjugate-acetaminophen [cytosol] → ADP [cytosol] + H+ [cytosol] + Pi [cytosol] + sulphate-conjugate-acetaminophen [extracellular]
   Genes: ABCC3 or ABCC4
   Evidence: PMID 17640958

69. ACMPitr
   acetaminophen/paracetamol [cytosol] ⇌ acetaminophen/paracetamol [endoplasmic reticulum]

70. glucuronidation of acetaminophen in hepatocytes, EC 2.4.1.17
   UDP-glucuronate + acetaminophen/paracetamol → H+ + UDP + Acetaminophen glucuronide  (endoplasmic reticulum)
   Genes: UGT1A6 or UGT1A1
   Evidence: PMID 11714888, 11215692

71. uptake of allopurinol by the enterocytes
   Na+ [extracellular] + allopurinol [extracellular] → Na+ [cytosol] + allopurinol [cytosol]
   Genes: SLC28A3
   Evidence: PMID 14625347, 17722647

72. exit of cerivastatin-M1 into hepatic vein
   cerivastatin-M1 [cytosol] ⇌ cerivastatin-M1 [extracellular]
   Evidence: PMID 10976657

73. efflux of cerivastatin-M1 into bile
   ATP [cytosol] + H2O [cytosol] + cerivastatin-M1 [cytosol] → ADP [cytosol] + H+ [cytosol] + Pi [cytosol] + cerivastatin-M1 [extracellular]
   Genes: ABCG2

74. efflux of cerivastatin-M23 into bile
   ATP [cytosol] + H2O [cytosol] + cerivastatin-M23 [cytosol] → ADP [cytosol] + H+ [cytosol] + Pi [cytosol] + cerivastatin-M23 [extracellular]
   Genes: ABCG2

75. exit of cerivastatin-M23 into hepatic vein
   cerivastatin-M23 [cytosol] ⇌ cerivastatin-M23 [extracellular]
   Evidence: PMID 10976657

76. efflux of cerivastatin-M24 into bile
   ATP [cytosol] + H2O [cytosol] + cerivastatin-M24 [cytosol] → ADP [cytosol] + H+ [cytosol] + Pi [cytosol] + cerivastatin-M24 [extracellular]
   Genes: ABCG2

77. exit of cerivastatin-M24 into hepatic vein
   cerivastatin-M24 [cytosol] ⇌ cerivastatin-M24 [extracellular]
   Evidence: PMID 10976657

78. uptake of cyclosporine by the enterocytes
   cyclosporine [extracellular] ⇌ cyclosporine [cytosol]
   Evidence: PMID 1540489

79. CSAitr
   cyclosporine [cytosol] ⇌ cyclosporine [endoplasmic reticulum]

80. oxidation of cyclosporine to AM1 in hepatocytes, EC 1.14.13.-, 1.14.14.1
   H+ + NADPH + O2 + cyclosporine → H2O + NADP+ + AM1 (cyclosporine)  (endoplasmic reticulum)
   Genes: CYP3A5
   Evidence: PMID 8361996, 2568911, 10503812

81. alternative pathway for formation of AM19 from AM1 in hepatocytes, EC 1.14.13.-, 1.14.14.1
   H+ + NADPH + O2 + AM1 (cyclosporine) → H2O + NADP+ + AM19 (cyclosporine)  (endoplasmic reticulum)
   Genes: CYP3A5
   Evidence: PMID 8595701

82. oxidation of cyclosporine to AM9 in hepatocytes, EC 1.14.13.-, 1.14.14.1
   H+ + NADPH + O2 + cyclosporine → H2O + NADP+ + AM9 (cyclosporine)  (endoplasmic reticulum)
   Genes: CYP3A5
   Evidence: PMID 8361996, 2568911, 10503812

83. efflux of desacyl dehydro-pravastatin into bile
   ATP [cytosol] + H2O [cytosol] + desacyl dehydro-pravastatin [cytosol] → ADP [cytosol] + H+ [cytosol] + Pi [cytosol] + desacyl dehydro-pravastatin [extracellular]
   Genes: ABCG2
   Evidence: PMID 16714062, 17177112

84. exit of desacyl dehydro-pravastatin into hepatic vein
   desacyl dehydro-pravastatin [cytosol] ⇌ desacyl dehydro-pravastatin [extracellular]
   Evidence: PMID 1680649, 11192473, 9804052, 16714062, 18563955

85. passive diffusion of ibuprofen_R
   ibuprofen-R [extracellular] ⇌ ibuprofen-R [cytosol]
   Evidence: PMID 20726987

86. thioesterification of ibuprofen_R in hepatocytes, EC 6.2.1.3
   ATP + CoA + ibuprofen-R → AMP + PPi + ibuprofen-CoA-R form  (cytosol)
   Genes: ACSL1
   Evidence: PMID 10725307, 1859831, 8381432, 18988084

87. chiral conversion of R to S form of iburpofen in hepatocytes, EC 5.1.99.4
   ibuprofen-CoA-R form ⇌ ibuprofen-CoA-S form  (cytosol)
   Genes: AMACR
   Evidence: PMID 8381432, 19949916

88. hydrolysis of ibuprofen-CoA in hepatocytes, EC 3.1.2.2, 3.1.2.27, 3.1.2.-
   H2O + ibuprofen-CoA-S form → CoA + H+ + ibuprofen-S  (cytosol)
   Genes: ACOT8 or ACOT2 or ACOT11
   Evidence: PMID 9299485

89. uptake of losartan via antiport into enterocytes
   chloride [cytosol] + Losartan [extracellular] ⇌ chloride [extracellular] + Losartan [cytosol]
   Evidence: PMID 12024214

90. LSTNitr
   Losartan [cytosol] ⇌ Losartan [endoplasmic reticulum]

91. formation of losartan-N1-glucuronide in hepatocytes, EC 2.4.1.17
   UDP-glucuronate + Losartan → UDP + Losartan-N1-glucuronide  (endoplasmic reticulum)
   Genes: UGT1A10
   Evidence: PMID 18378273

92. glucuronidation of losartan to losartan-M7/Losartan-N2-glucuronide in hepatocytes, EC 2.4.1.17
   UDP-glucuronate + Losartan → UDP + Losartan-N2-glucuronide / Losartan-M7  (endoplasmic reticulum)
   Genes: UGT1A1 or UGT1A10 or UGT1A4
   Evidence: PMID 16029066, 1352222, 18378273

93. uptake of lovastatin by enterocytes
   lovastatin lactone form [extracellular] ⇌ lovastatin lactone form [cytosol]
   Evidence: PMID 16714062

94. conversion of pro-durg lovastatin to active hydroxyacid form in hepatocytes, EC 3.1.1.2
   H2O + lovastatin lactone form → H+ + lovastatin-hydroxyacid form  (cytosol)
   Genes: PON3
   Evidence: PMID 9929499, 15772423, 1929403

95. LVSTACIDitr
   lovastatin-hydroxyacid form [cytosol] ⇌ lovastatin-hydroxyacid form [endoplasmic reticulum]

96. hydroxylation of lovastatin-hydroxyacid form to 6-beta-hydroxy-lovastatin-acid form, EC 1.14.13.-, 1.14.14.1
   H+ + NADPH + O2 + lovastatin-hydroxyacid form → H2O + NADP+ + 6'-beta-hydroxy-lovastatin-acid form  (endoplasmic reticulum)
   Genes: CYP3A5
   Evidence: PMID 15998357

97. hydroxylation of lovastatin-hydroxyacid form to 6-beta-hydroxy-lovastatin-acid form, EC 1.14.13.-, 1.14.14.1
   H+ + NADPH + O2 + lovastatin-hydroxyacid form → 2 H2O + NADP+ + 6'-exomethylene-lovastatin-acid form  (endoplasmic reticulum)
   Genes: CYP3A5
   Evidence: PMID 15998357

98. LVSTitr
   lovastatin lactone form [cytosol] ⇌ lovastatin lactone form [endoplasmic reticulum]

99. oxidation of lovastatin to 3-hydroxy-lovastatin in hepatocytes, EC 1.14.13.-, 1.14.14.1
   H+ + NADPH + O2 + lovastatin lactone form → H2O + NADP+ + 3''-hydroxy-lovastatin lactone form  (endoplasmic reticulum)
   Genes: CYP3A5
   Evidence: PMID 1929403, 15998357, 11029845

100. 3HLVSTitr
   3''-hydroxy-lovastatin lactone form [endoplasmic reticulum] ⇌ 3''-hydroxy-lovastatin lactone form [cytosol]

101. conversion of 3-hydroxy-lovastatin lactone to acid form, EC 3.1.1.2
   H2O + 3''-hydroxy-lovastatin lactone form → H+ + 3''-hydroxy-lovastatin acid form  (cytosol)
   Genes: PON3
   Evidence: PMID 1929403

102. oxidation of lovastatin to 6-beta-hydroxy-lovastatin in hepatocytes, EC 1.14.13.-, 1.14.14.1
   H+ + NADPH + O2 + lovastatin lactone form → H2O + NADP+ + 6'-beta-hydroxy-lovastatin lactone form  (endoplasmic reticulum)
   Genes: CYP3A5
   Evidence: PMID 1929403, 15998357, 11029845

103. 6HLVSTitr
   6'-beta-hydroxy-lovastatin lactone form [endoplasmic reticulum] ⇌ 6'-beta-hydroxy-lovastatin lactone form [cytosol]

104. conversion of lactone form of 6-beta-hydroxy-lovastatin to acid form, EC 3.1.1.2
   H2O + 6'-beta-hydroxy-lovastatin lactone form → H+ + 6'-beta-hydroxy-lovastatin-acid form  (cytosol)
   Genes: PON3
   Evidence: PMID 7905377

105. oxidation of lovastatin to 6-exomethylene-lovastatin in hepatocytes, EC 1.14.13.-, 1.14.14.1
   H+ + NADPH + O2 + lovastatin lactone form → 2 H2O + NADP+ + 6'-exomethylene-lovastatin lactone form  (endoplasmic reticulum)
   Genes: CYP3A5
   Evidence: PMID 1929403, 15998357, 11029845

106. 6MELVSTitr
   6'-exomethylene-lovastatin lactone form [endoplasmic reticulum] ⇌ 6'-exomethylene-lovastatin lactone form [cytosol]

107. conversion of lactone form of 6-exomethylene-lovastatin to acid form, EC 3.1.1.2
   H2O + 6'-exomethylene-lovastatin lactone form → H+ + 6'-exomethylene-lovastatin-acid form  (cytosol)
   Genes: PON3
   Evidence: PMID 9929499, 15772423, 1929403

108. uptake of midazolam by enterocytes
   Midazolam [extracellular] ⇌ Midazolam [cytosol]
   Evidence: PMID 17498391

109. MDZitr
   Midazolam [cytosol] ⇌ Midazolam [endoplasmic reticulum]

110. oxidation of midazolam to 1-OH-midazolam in hepatocytes, EC 1.14.13.-, 1.14.14.1
   H+ + NADPH + O2 + Midazolam → H2O + NADP+ + 1'-OH-midazolam  (endoplasmic reticulum)
   Genes: CYP3A5
   Evidence: PMID 8689807, 3196361, 8185679, 18256203, 17635335

111. oxidation of 1-OH-midazolam to 1,4-Dihydroxy-midazolam in hepatocytes, EC 1.14.13.-, 1.14.14.1
   H+ + NADPH + O2 + 1'-OH-midazolam → H2O + NADP+ + 1,4-Dihydroxy-midazolam  (endoplasmic reticulum)
   Genes: CYP3A5
   Evidence: PMID 8689807, 3196361, 8185679, 18256203, 17635335

112. glucuronidation of 1-OH-midazolam in enterocytes
   UDP-glucuronate + 1'-OH-midazolam → H+ + UDP + 1'-OH-midazolam-glucuronide  (endoplasmic reticulum)
   Genes: UGT1A4
   Evidence: PMID 17998299

113. oxidation of midazolam to 4-OH-midazolam in hepatocytes, EC 1.14.13.-, 1.14.14.1
   H+ + NADPH + O2 + Midazolam → H2O + NADP+ + 4-OH-midazolam  (endoplasmic reticulum)
   Genes: CYP3A5
   Evidence: PMID 8689807, 3196361, 8185679, 18256203, 17635335

114. oxidation of 4-OH-midazolam to 1,4-Dihydroxy-midazolam in hepatocytes, EC 1.14.13.-, 1.14.14.1
   H+ + NADPH + O2 + 4-OH-midazolam → H2O + NADP+ + 1,4-Dihydroxy-midazolam  (endoplasmic reticulum)
   Genes: CYP3A5
   Evidence: PMID 8689807, 3196361, 8185679, 18256203, 17635335

115. glucuronidation of 4-OH-midazolam in enterocytes
   UDP-glucuronate + 4-OH-midazolam → H+ + UDP + 4-OH-midazolam-glucuronide  (endoplasmic reticulum)
   Genes: UGT1A4
   Evidence: PMID 8689807, 3196361, 8185679, 18256203, 17998299

116. efflux of N-desmethyl-rosuvastatin into bile
   ATP [cytosol] + H2O [cytosol] + N-desmethyl-rosuvastatin [cytosol] → ADP [cytosol] + H+ [cytosol] + Pi [cytosol] + N-desmethyl-rosuvastatin [extracellular]
   Genes: ABCG2

117. oxidation of acid metabolite of nifedipine in hepatocytes, EC 1.14.13.-, 1.14.14.1
   H+ + NADPH + O2 + acid metabolite of nifedipine → H2O + NADP+ + hydroxy metabolite of nifedipine  (endoplasmic reticulum)
   Genes: CYP3A5
   Evidence: PMID 3203042, 12814972, 3609112

118. efflux of pravastatin glucuronide into bile
   ATP [cytosol] + H2O [cytosol] + pravastatin glucuronide [cytosol] → ADP [cytosol] + H+ [cytosol] + Pi [cytosol] + pravastatin glucuronide [extracellular]
   Genes: ABCG2
   Evidence: PMID 16714062, 17177112

119. exit of pravastatin glucuronide into hepatic vein
   pravastatin glucuronide [cytosol] ⇌ pravastatin glucuronide [extracellular]
   Evidence: PMID 1680649, 11192473, 9804052, 16714062, 18563955

120. efflux of rosuvastatin-5S-lactone into bile
   ATP [cytosol] + H2O [cytosol] + rosuvastatin-5S-lactone [cytosol] → ADP [cytosol] + H+ [cytosol] + Pi [cytosol] + rosuvastatin-5S-lactone [extracellular]
   Genes: ABCG2

121. conversion of lactone to open acid form of rosuvastatin, EC 3.1.1.81
   2 H2O + rosuvastatin-5S-lactone → 2 H+ + rosuvastatin  (cytosol)
   Genes: PON3
   Evidence: PMID 14693307, 11256847, 22108655, 11950779, 15801541

122. uptake of simvastatin by enterocytes
   simvastatin lactone form [extracellular] ⇌ simvastatin lactone form [cytosol]
   Evidence: PMID 16714062

123. conversion of simvastatin pro-drug to active form, EC 3.1.1.2
   H2O + simvastatin lactone form → H+ + simvastatin dihydroxy acid form  (cytosol)
   Genes: PON3
   Evidence: PMID 1976071, 9321523, 1971563, 11950779

124. SMVitr
   simvastatin lactone form [cytosol] ⇌ simvastatin lactone form [endoplasmic reticulum]

125. formation of 3,5-dihydrodoil simvastatin, EC 1.14.13.-, 1.14.14.1
   H+ + NADPH + O2 + simvastatin lactone form → H2O + NADP+ + 3',5'-dihydrodiol-simvastatin-lactone form  (endoplasmic reticulum)
   Genes: CYP2D6 or CYP3A5
   Evidence: PMID 9321523

126. oxidation of simvastatin to 6-beta-hydroxy simvastatin, EC 1.14.13.-, 1.14.14.1
   H+ + NADPH + O2 + simvastatin lactone form → H2O + NADP+ + 6'-beta-hydroxy simvastatin lactone  (endoplasmic reticulum)
   Genes: CYP2D6 or CYP3A5
   Evidence: PMID 9321523, 9804052, 1976071, 1971563, 15998357, 9217719, 16388406

127. acid catalyzed rearrangement of 6-beta-hydroxy-simvastatin to 3-hydroxy simvastatin, EC 1.14.13.-, 1.14.14.1
   6'-beta-hydroxy simvastatin lactone → 3'-hydroxy-simvastatin-lactone form  (endoplasmic reticulum)
   Genes: CYP2D6 or CYP3A5
   Evidence: PMID 9321523, 9804052, 1976071, 1971563, 15998357, 9217719, 16388406

128. 3HSMVitr
   3'-hydroxy-simvastatin-lactone form [endoplasmic reticulum] ⇌ 3'-hydroxy-simvastatin-lactone form [cytosol]

129. conversion of 3-hydroxy simvastatin lactone to acid form, EC 3.1.1.2
   H2O + 3'-hydroxy-simvastatin-lactone form → H+ + 3'-hydroxy-simvastatin-acid form  (cytosol)
   Genes: PON3
   Evidence: PMID 1976071, 9321523

130. 6HSMVitr
   6'-beta-hydroxy simvastatin lactone [endoplasmic reticulum] ⇌ 6'-beta-hydroxy simvastatin lactone [cytosol]

131. conversion of 6-beta-hydroxy simvastatin lactone to acid form, EC 3.1.1.2
   H2O + 6'-beta-hydroxy simvastatin lactone → H+ + 6'-beta-hydroxy simvastatin acid  (cytosol)
   Genes: PON3
   Evidence: PMID 1976071, 9321523

132. oxidation of simvastatin to 6-exomethylene lactone form, EC 1.14.13.-, 1.14.14.1
   H+ + NADPH + O2 + simvastatin lactone form → 2 H2O + NADP+ + 6'-exomethylene-simvastatin-lactone form  (endoplasmic reticulum)
   Genes: CYP2D6 or CYP3A5
   Evidence: PMID 9321523, 9804052, 1976071, 1971563, 15998357, 9217719, 16388406

133. oxidation of 6-exomethylene simvastatin to 6-beta-hydroxy carboxy simvastatin lactone form, EC 1.14.13.-, 1.14.14.1
   NADPH + 2 O2 + 6'-exomethylene-simvastatin-lactone form → H2O2 + NADP+ + 6'-beta-carboxy-simvastatin-lactone form  (endoplasmic reticulum)
   Genes: CYP2D6 or CYP3A5
   Evidence: PMID 9321523, 9804052, 1976071, 1971563, 15998357, 9217719, 16388406

134. 6CSMVitr
   6'-beta-carboxy-simvastatin-lactone form [cytosol] ⇌ 6'-beta-carboxy-simvastatin-lactone form [endoplasmic reticulum]

135. oxidation of 6-exomethylene simvastatin to 6-beta-hydroxy methyl simvastatin, EC 1.14.13.-, 1.14.14.1
   H+ + H2O + NADPH + O2 + 6'-exomethylene-simvastatin-lactone form → H2O2 + NADP+ + 6'-beta-hydroxy-methyl-simvastatin-lactone form  (endoplasmic reticulum)
   Genes: CYP2D6 or CYP3A5
   Evidence: PMID 9321523, 9804052, 1976071, 1971563, 15998357, 9217719, 16388406

136. 6HMSMVitr
   6'-beta-hydroxy-methyl-simvastatin-lactone form [cytosol] ⇌ 6'-beta-hydroxy-methyl-simvastatin-lactone form [endoplasmic reticulum]

137. uptake of tacrolimus by enterocytes
   Tacrolimus [extracellular] ⇌ Tacrolimus [cytosol]
   Evidence: PMID 12676880

138. TACRitr
   Tacrolimus [cytosol] ⇌ Tacrolimus [endoplasmic reticulum]

139. oxidation of tacrolimus in hepatocytes, EC 1.14.13.-, 1.14.14.1
   H+ + NADPH + O2 + Tacrolimus → H2O + NADP+ + 12-HT or M-VI, 12-hydroxy tacrolimus  (endoplasmic reticulum)
   Genes: CYP3A5
   Evidence: PMID 16501005, 12190331, 7536652, 1382896, 17965516

140. efflux of triol metabolite of pravastatin into bile
   ATP [cytosol] + H2O [cytosol] + triol metabolite of pravastatin [cytosol] → ADP [cytosol] + H+ [cytosol] + Pi [cytosol] + triol metabolite of pravastatin [extracellular]
   Genes: ABCG2
   Evidence: PMID 16714062, 17177112

141. exit of triol metabolite of pravastatin into hepatic vein
   triol metabolite of pravastatin [cytosol] ⇌ triol metabolite of pravastatin [extracellular]
   Evidence: PMID 1680649, 11192473, 9804052, 16714062, 18563955

142. NFDACitr
   acid metabolite of nifedipine [endoplasmic reticulum] ⇌ acid metabolite of nifedipine [cytosol]

143. exit of acid metabolite of nifedipine into portal vein
   acid metabolite of nifedipine [cytosol] ⇌ acid metabolite of nifedipine [extracellular]
   Evidence: PMID 3203042

144. efflux of acetaminophen-glutathione-conjugate from enterocytes into portal blood
   ATP [cytosol] + H2O [cytosol] + acetaminophen-glutathione-conjugate [cytosol] → ADP [cytosol] + H+ [cytosol] + Pi [cytosol] + acetaminophen-glutathione-conjugate [extracellular]
   Genes: ABCC3

145. uptake of acetaminophen-glutathione-conjugate by the hepatocytes
   ATP [cytosol] + H2O [cytosol] + acetaminophen-glutathione-conjugate [extracellular] → ADP [cytosol] + H+ [cytosol] + Pi [cytosol] + acetaminophen-glutathione-conjugate [cytosol]
   Genes: ABCC3

146. efflux of acetaminophen-glucuronide-conjugate from enterocytes into portal blood
   ATP [cytosol] + H2O [cytosol] + Acetaminophen glucuronide [cytosol] → ADP [cytosol] + H+ [cytosol] + Pi [cytosol] + Acetaminophen glucuronide [extracellular]
   Genes: ABCC3

147. uptake of acetaminophen-glucuronide-conjugate by the hepatocytes
   ATP [cytosol] + H2O [cytosol] + Acetaminophen glucuronide [extracellular] → ADP [cytosol] + H+ [cytosol] + Pi [cytosol] + Acetaminophen glucuronide [cytosol]
   Genes: ABCC3

148. efflux of cerivastatin by P-gp or BCRP from the enterocytes into lumen, EC 3.6.3.44
   ATP [cytosol] + H2O [cytosol] + cerivastatin [cytosol] → ADP [cytosol] + H+ [cytosol] + Pi [cytosol] + cerivastatin [extracellular]
   Genes: ABCG2
   Evidence: PMID 20103563

149. cerivastatin uptake by enterocytes
   cerivastatin [extracellular] ⇌ cerivastatin [cytosol]
   Evidence: PMID 10976657

150. beta-glucuronidase of cerivastatin-M1-glucuronide to M1 form, EC 3.2.1.31
   H2O + cerivastatin-M1-glucuronide → glucuronate + cerivastatin-M1  (endoplasmic reticulum)
   Genes: GUSB
   Evidence: PMID 9172950, 11950779, 15801541

151. glucuronidation of cerivastatin-M1, EC 2.4.1.17
   UDP-glucuronate + cerivastatin-M1 → H+ + UDP + cerivastatin-M1-glucuronide  (endoplasmic reticulum)
   Genes: UGT1A1
   Evidence: PMID 9172950, 11950779, 15801541

152. beta-glucuronidase of cerivastatin-M23-glucuronide to M23 form, EC 3.2.1.31
   H2O + cerivastatin-M23-glucuronide → glucuronate + cerivastatin-M23  (endoplasmic reticulum)
   Genes: GUSB
   Evidence: PMID 9172950, 11950779, 15801541

153. glucuronidation of cerivastatin-M23, EC 2.4.1.17
   UDP-glucuronate + cerivastatin-M23 → H+ + UDP + cerivastatin-M23-glucuronide  (endoplasmic reticulum)
   Genes: UGT1A1
   Evidence: PMID 9172950, 11950779, 15801541

154. efflux of acetaminophen-mercapturate-conjugate from enterocytes into portal blood
   ATP [cytosol] + H2O [cytosol] + acetaminophen-mercapturate-conjugate/N-acetyl-cysteine-acetaminophen [cytosol] → ADP [cytosol] + H+ [cytosol] + Pi [cytosol] + acetaminophen-mercapturate-conjugate/N-acetyl-cysteine-acetaminophen [extracellular]
   Genes: ABCC3

155. uptake of acetaminophen-mercapturate-conjugate by the hepatocytes
   ATP [cytosol] + H2O [cytosol] + acetaminophen-mercapturate-conjugate/N-acetyl-cysteine-acetaminophen [extracellular] → ADP [cytosol] + H+ [cytosol] + Pi [cytosol] + acetaminophen-mercapturate-conjugate/N-acetyl-cysteine-acetaminophen [cytosol]
   Genes: ABCC3

156. glucuronidation of pitavastatin in hepatocytes, EC 2.4.1.17
   2 UDP-glucuronate + pitavastatin → 2 UDP + pitavastatin-glucuronide  (endoplasmic reticulum)
   Genes: UGT1A6 or UGT1A1 or UGT1A4
   Evidence: PMID 12519692, 15801541, 11950779

157. spontaneous conversion of glucuronide to lactone form of pitavastatin in hepatocytes
   pitavastatin-glucuronide → 2 glucuronate + pitavastatin-lactone  (endoplasmic reticulum)
   Evidence: PMID 12519692, 15801541, 11950779

158. hydrolysis of latone to free acid form of pitavastatin in hepatocytes, EC 3.1.1.2
   2 H2O + pitavastatin-lactone → 2 H+ + pitavastatin  (endoplasmic reticulum)
   Genes: PON3
   Evidence: PMID 12519692, 15801541, 11950779

159. beta-glucuronidation of simvastatin-acyl-glucuronide to simvastatin dihydroxy acid form, EC 3.2.1.31
   H2O + simvastatin-acyl-glucuronide → glucuronate + H+ + simvastatin dihydroxy acid form  (endoplasmic reticulum)
   Genes: GUSB
   Evidence: PMID 11950779

160. glucuronidation of the open acid form of simvastatin, EC 2.4.1.17
   UDP-glucuronate + simvastatin dihydroxy acid form → UDP + simvastatin-acyl-glucuronide  (endoplasmic reticulum)
   Genes: UGT1A1
   Evidence: PMID 11950779

Subsystem: Drug metabolism